Cardiolipin Biosynthesis CL(i-12:0/i-16:0/i-12:0/i-21:0) (SMP0052477, PW053385)

Organism: Homo sapiens
Category: Disease

Description:
Cardiolipin (CL) is an important component of the inner mitochondrial membrane where it constitutes about 20% of the total lipid composition. It is essential for the optimal function of numerous enzymes that are involved in mitochondrial energy metabolism. (Wikipedia) Cardiolipin biosynthesis occurs mainly in the mitochondria, but there also exists an alternative synthesis route for CDP-diacylglycerol that takes place in the endoplasmic reticulum. This second route may supplement this pathway. All membrane-localized enzymes are coloured dark green in the image. First, dihydroxyacetone phosphate (or glycerone phosphate) from glycolysis is used by the cytosolic enzyme glycerol-3-phosphate dehydrogenase [NAD(+)] to synthesize sn-glycerol 3-phosphate. Second, the mitochondrial outer membrane enzyme glycerol-3-phosphate acyltransferase esterifies an acyl-group to the sn-1 position of sn-glycerol 3-phosphate to form 1-acyl-sn-glycerol 3-phosphate (lysophosphatidic acid or LPA). Third, the enzyme 1-acyl-sn-glycerol-3-phosphate acyltransferase converts LPA into phosphatidic acid (PA or 1,2-diacyl-sn-glycerol 3-phosphate) by esterifying an acyl-group to the sn-2 position of the glycerol backbone. PA is then transferred to the inner mitochondrial membrane to continue cardiolipin synthesis. Fourth, magnesium-dependent phosphatidate cytidylyltransferase catalyzes the conversion of PA into CDP-diacylglycerol. Fifth, CDP-diacylglycerol--glycerol-3-phosphate 3-phosphatidyltransferase synthesizes phosphatidylglycerophosphate (PGP). Sixth, phosphatidylglycerophosphatase and protein-tyrosine phosphatase dephosphorylates PGP to form phosphatidylglycerol (PG). Last, cardiolipin synthase catalyzes the synthesis of cardiolipin by transferring a phosphatidyl group from a second CDP-diacylglycerol to PG. It requires a divalent metal cation cofactor. Newly synthesized cardiolipins undergo remodeling, a process carried out by the enzyme tafazzin. A mutated tafazzin gene disrupts this post-synthetic remodeling and causes Barth syndrome (BTHS), an X-linked human disease (PMID: 16973164). BTHS patients seem to lack acyl specificity and consequently, many potential cardiolipin species can exist (PMID: 16226238).

Steps:
1. NADH + Dihydroxyacetone phosphate + Hydrogen Ion => NAD + Glycerol 3-phosphate; catalysed by Glycerol-3-phosphate dehydrogenase [NAD(+)], cytoplasmic (GPD1)
2. Isododecanoyl-CoA + Glycerol 3-phosphate => Coenzyme A + LPA(i-12:0/0:0); catalysed by Glycerol-3-phosphate acyltransferase 1, mitochondrial (GPAM)
3. LPA(i-12:0/0:0) + Isohexadecanoyl-CoA => Coenzyme A + PA(i-12:0/i-16:0); catalysed by 1-acyl-sn-glycerol-3-phosphate acyltransferase epsilon (AGPAT5)
4. Cytidine triphosphate + PA(i-12:0/i-16:0) => CDP-DG(i-12:0/i-16:0) + Pyrophosphate; catalysed by Phosphatidate cytidylyltransferase 2 (CDS2); EC 2.7.7.41
5. CDP-DG(i-12:0/i-16:0) + Glycerol 3-phosphate => Cytidine monophosphate + PGP(i-12:0/i-16:0); catalysed by CDP-diacylglycerol--glycerol-3-phosphate 3-phosphatidyltransferase, mitochondrial (PGS1); EC 2.7.8.5
6. Water + PGP(i-12:0/i-16:0) => PG(i-12:0/i-16:0) + Phosphate; catalysed by Phosphatidylglycerophosphatase and protein-tyrosine phosphatase 1 (PTPMT1)
7. CDP-DG(i-12:0/i-21:0) + PG(i-12:0/i-16:0) => Cytidine monophosphate + CL(i-12:0/i-16:0/i-12:0/i-21:0); catalysed by Cardiolipin synthase (CRLS1)

Linked pathways:
Glycolysis via Dihydroxyacetone phosphate

Proteins:
Phosphatidate cytidylyltransferase 2 (CDS2, O95674); Cardiolipin synthase (CRLS1, Q9UJA2); CDP-diacylglycerol--glycerol-3-phosphate 3-phosphatidyltransferase, mitochondrial (PGS1, Q32NB8); Glycerol-3-phosphate acyltransferase 1, mitochondrial (GPAM, Q9HCL2); Glycerol-3-phosphate dehydrogenase [NAD(+)], cytoplasmic (GPD1, P21695); Phosphatidylglycerophosphatase and protein-tyrosine phosphatase 1 (PTPMT1, Q8WUK0); 1-acyl-sn-glycerol-3-phosphate acyltransferase epsilon (AGPAT5, Q9NUQ2)

Metabolites:
CDP-DG(i-12:0/i-16:0); CDP-DG(i-12:0/i-21:0); CL(i-12:0/i-16:0/i-12:0/i-21:0); Coenzyme A; Cytidine monophosphate; Cytidine triphosphate; Dihydroxyacetone phosphate; Glycerol 3-phosphate; Hydrogen Ion; Isododecanoyl-CoA; Isohexadecanoyl-CoA; LPA(i-12:0/0:0); NAD; NADH; PA(i-12:0/i-16:0); PG(i-12:0/i-16:0); PGP(i-12:0/i-16:0); Phosphate; Pyrophosphate; Water

References:
PMID 16678169, PMID 21173190, PMID 22409430, PMID 18238778, PMID 16460752, PMID 24549054, PMID 7772607, PMID 14702039, PMID 17974005